Glycerophospholipid metabolism in Eubacterium siraeum V10Sc8a
Subsystem of Path2Models BMID000000142489, a genome-scale metabolic model of Eubacterium siraeum V10Sc8a. It holds 6 reactions and 8 genes.
The model assigns no subsystems; reactions are grouped by the KEGG pathway of their KEGG reaction, so a group may be only a fragment of its pathway. Arrows are two-way because the pipeline did not curate directions.

- H(+) + NADH(2-) + glycerone phosphate <-> sn-glycerol 3-phosphate(2-) + NAD(+) in the intracellular. sn-Glycerol-3-phosphate:NAD+ 2-oxidoreductase (EC 1.1.1.261, 1.1.1.8, 1.1.1.94), encoded by ES1_14410. KEGG R00842.
- CoA + 1-acyl-sn-glycerol 3-phosphate <-> acyl-CoA + sn-glycerol 3-phosphate(2-) in the intracellular. acyl-CoA:sn-glycerol-3-phosphate 1-O-acyltransferase (EC 2.3.1.15), encoded by ES1_11990 or ES1_12160 or ES1_14400. KEGG R00851.
- a 1,2-diacylglycerol-3-phosphate + CoA <-> 1-acyl-sn-glycerol 3-phosphate + acyl-CoA in the intracellular. acyl-CoA:1-acyl-sn-glycerol-3-phosphate 2-O-acyltransferase (EC 2.3.1.51), encoded by ES1_07680. KEGG R02241.
- H(+) + NADPH + glycerone phosphate <-> NADP(+) + sn-glycerol 3-phosphate(2-) in the intracellular. sn-Glycerol-3-phosphate:NADP+ 2-oxidoreductase (EC 1.1.1.261, 1.1.1.94), encoded by ES1_14410. KEGG R00844.
- H(+) + CMP + 3-(3-sn-phosphatidyl)-sn-glycerol 1-phosphate <-> a CDP-diacylglycerol + sn-glycerol 3-phosphate(2-) in the intracellular. CDP-diacylglycerol:sn-glycerol-3-phosphate 3-phosphatidyltransferase (EC 2.7.8.5), encoded by ES1_02750 or ES1_05640. KEGG R01801.
- H(+) + diphosphate(3-) + a CDP-diacylglycerol <-> H(+) + a 1,2-diacylglycerol-3-phosphate + CTP(3-) in the intracellular. CTP:phosphatidate cytidyltransferase (EC 2.7.7.41), encoded by ES1_22100. KEGG R01799.

Genes: ES1_07680, ES1_11990, ES1_12160, ES1_14400, ES1_14410, ES1_22100, ES1_02750, ES1_05640